fatty acid beta-oxidation II (peroxisome) in Porphyromonas gingivalis W83
Subsystem of 242619.8 (emmamglass/PATHGENN), a genome-scale metabolic model of Porphyromonas gingivalis W83. It holds 3 reactions and 4 genes.
The model file names no subsystems; reactions are grouped by the subsystem or pathway that their identifiers have in BiGG, VMH, KEGG or MetaCyc, so a group may be only a fragment of its pathway.
Gene identifiers with a prefix, such as fnu:FN1424, appear to be sequence matches in KEGG and can belong to other species.

1. Acyl-Coa Oxidase, EC 1.3.3.6
   Hexanoyl-CoA + O2 → H2O2 + (2E)-Hexenoyl-CoA  (cytosol)
   Genes: fnu:FN1424 or pgi:PG_1076 or lbj:LBJ_1648 or ctc:CTC_01387

2. Acyl-Coa Oxidase, EC 1.3.3.6
   Myristoyl-CoA + O2 → (2E)-Tetradecenoyl-CoA + H2O2  (cytosol)
   Genes: lbj:LBJ_1648

3. Acyl-Coa Oxidase, EC 1.3.3.6
   O2 + Palmitoyl-CoA → (2E)-Hexadecenoyl-CoA + H2O2  (cytosol)
   Genes: lbj:LBJ_1648